One subsystem of AGORA 1.03 Ruminococcus bromii L2-63, a genome-scale metabolic model of Ruminococcus bromii L2-63: 45 reactions and 17 genes.

1. adenine deaminase, EC 3.5.4.2
   Adenine + H2O + H+ => Hypoxanthine + Ammonium  (cytosol)
   Genes: 657321.5.peg.1809

2. Adenylate Kinase, EC 2.7.4.3
   AMP + ATP <=> 2 ADP  (cytosol)
   Genes: 657321.5.peg.1747

3. Adentylate Kinase (GTP), EC 2.7.4.10, 2.7.4.4
   AMP + GTP <=> ADP + GDP  (cytosol)
   Genes: 657321.5.peg.1747

4. ADPribose Diphosphatase, EC 3.6.1.13
   ADPribose + H2O => AMP + 2 H+ + alpha-D-Ribose 5-phosphate  (cytosol)
   Genes: 657321.5.peg.1452

5. Adenylosuccinate Synthase, EC 6.3.4.4
   L-aspartate(1-) + GTP + IMP => N6-(1,2-Dicarboxyethyl)-AMP + GDP + 2 H+ + phosphate  (cytosol)
   Genes: 657321.5.peg.585

6. 3, 5-Bisphosphate Nucleotidase, EC 3.1.3.7, 3.1.3.97
   H2O + adenosine 3,5-bismonophosphate(4-) => AMP + phosphate  (cytosol)

7. Cytidylate Kinase (CMP), EC 2.7.4.14, 2.7.4.25
   ATP + CMP <=> ADP + CDP  (cytosol)
   Genes: 657321.5.peg.1218 or 657321.5.peg.341

8. adenylate kinase (CTP)
   AMP + CTP <=> ADP + CDP  (cytosol)
   Genes: 657321.5.peg.1747

9. Nucleoside-Diphosphate Kinase (ATP:CDP), EC 2.7.4.6
   ATP + CDP <=> ADP + CTP  (cytosol)

10. ribonucleoside-triphosphate reductase (CTP), EC 1.17.4.2
   CTP + Reduced thioredoxin => dCTP + H2O + Oxidized thioredoxin  (cytosol)
   Genes: 657321.5.peg.728

11. adenylate kinase (dCTP)
   AMP + dCTP <=> ADP + dCDP  (cytosol)
   Genes: 657321.5.peg.1747

12. Cytidylate Kinase (dCMP), EC 2.7.4.13, 2.7.4.14, 2.7.4.25
   ATP + dCMP <=> ADP + dCDP  (cytosol)
   Genes: 657321.5.peg.1218 or 657321.5.peg.341

13. Nucleoside-Diphosphate Kinase (ATP:dCDP), EC 2.7.4.6
   ATP + dCDP <=> ADP + dCTP  (cytosol)

14. Deoxyadenosine Deaminase, EC 3.5.4.4
   2-deoxyadenosine + H2O + H+ => Deoxyinosine + Ammonium  (cytosol)
   Genes: 657321.5.peg.65

15. Deoxyguanylate Kinase (dGMP:ATP), EC 2.7.4.12, 2.7.4.13, 2.7.4.8
   ATP + dGMP <=> ADP + dGDP  (cytosol)
   Genes: 657321.5.peg.348

16. adenylate kinase (dGTP)
   AMP + dGTP <=> ADP + dGDP  (cytosol)
   Genes: 657321.5.peg.1747

17. Nucleoside-Diphosphate Kinase (ATP:dGDP), EC 2.7.4.6
   ATP + dGDP <=> ADP + dGTP  (cytosol)

18. Nucleoside triphosphate tripolyhydrolase, EC 3.1.5.1
   dGTP + H2O => Deoxyguanosine + triphosphate(5-)  (cytosol)
   Genes: 657321.5.peg.1817

19. adenylate kinase (Inorganic triphosphate), EC 2.7.4.3
   AMP + triphosphate(5-) <=> ADP + Diphosphate  (cytosol)
   Genes: 657321.5.peg.1747

20. IMP Dehydrogenase, EC 1.1.1.205
   H2O + IMP + NAD+ => H+ + NADH + Xanthosine 5-phosphate  (cytosol)
   Genes: 657321.5.peg.1502

21. GMP Synthase, EC 6.3.5.2
   ATP + L-glutamine + H2O + Xanthosine 5-phosphate => AMP + L-glutamate(1-) + GMP + 2 H+ + Diphosphate  (cytosol)
   Genes: 657321.5.peg.584

22. Guanylate Kinase (GMP:ATP), EC 2.7.4.8
   ATP + GMP <=> ADP + GDP  (cytosol)
   Genes: 657321.5.peg.348

23. guanylate kinase (GMPdATP), EC 2.7.4.8
   dATP + GMP <=> dADP + GDP  (cytosol)
   Genes: 657321.5.peg.348

24. adenylate kinase (dATP)
   AMP + dATP <=> ADP + dADP  (cytosol)
   Genes: 657321.5.peg.1747

25. Nucleoside-Diphosphate Kinase (ATP:dADP), EC 2.7.4.6
   ATP + dADP <=> ADP + dATP  (cytosol)

26. ATP:AMP Phosphotransferase Ec:2.7.4.11
   ATP + dAMP(2-) <=> ADP + dADP  (cytosol)
   Genes: 657321.5.peg.1747

27. Nucleoside-Diphosphate Kinase (ATP:GDP), EC 2.7.4.6
   ATP + GDP <=> ADP + GTP  (cytosol)

28. Nucleoside-Diphosphate Kinase (ATP:UDP), EC 2.7.4.6
   ATP + UDP <=> ADP + UTP  (cytosol)

29. CTP Synthase (NH3), EC 6.3.4.2
   ATP + Ammonium + UTP => ADP + CTP + 2 H+ + phosphate  (cytosol)
   Genes: 657321.5.peg.125

30. ribonucleoside-triphosphate reductase (UTP), EC 1.17.4.2
   Reduced thioredoxin + UTP => dUTP + H2O + Oxidized thioredoxin  (cytosol)
   Genes: 657321.5.peg.728

31. adenylate kinase (dUTP)
   AMP + dUTP <=> ADP + dUDP  (cytosol)
   Genes: 657321.5.peg.1747

32. Nucleoside-Diphosphate Kinase (ATP:dUDP), EC 2.7.4.6
   ATP + dUDP <=> ADP + dUTP  (cytosol)

33. ATP:dUMP Phosphotransferase
   ATP + dUMP <=> ADP + dUDP  (cytosol)
   Genes: 657321.5.peg.532

34. Uridine triphosphate:AMP phosphotransferase
   AMP + UTP <=> ADP + UDP  (cytosol)
   Genes: 657321.5.peg.1747

35. ribonucleoside-triphosphate reductase (ATP), EC 1.17.4.2
   ATP + Reduced thioredoxin => dATP + H2O + Oxidized thioredoxin  (cytosol)
   Genes: 657321.5.peg.728

36. ribonucleoside-triphosphate reductase (GTP), EC 1.17.4.2
   GTP + Reduced thioredoxin => dGTP + H2O + Oxidized thioredoxin  (cytosol)
   Genes: 657321.5.peg.728

37. Sulfate Adenylyltransferase, EC 2.7.7.4
   ATP + H+ + sulfate => 5-adenylyl sulfate(2-) + Diphosphate  (cytosol)
   Genes: 657321.5.peg.2092 and 657321.5.peg.2093

38. Thymidine Kinase (ATP:Thymidine), EC 2.7.1.145, 2.7.1.21
   ATP + Thymidine => ADP + dTMP + H+  (cytosol)

39. DTMP Kinase, EC 2.7.4.12, 2.7.4.13, 2.7.4.9
   ATP + dTMP => ADP + dTDP  (cytosol)
   Genes: 657321.5.peg.1847

40. adenylate kinase (dTTP)
   AMP + dTTP <=> ADP + dTDP  (cytosol)
   Genes: 657321.5.peg.1747

41. Nucleoside-Diphosphate Kinase (ATP:dTDP), EC 2.7.4.6
   ATP + dTDP <=> ADP + dTTP  (cytosol)

42. thymidylate synthase  (Flavin-dependent), EC 2.1.1.45
   dUMP + Reduced FMN + 5,10-Methylenetetrahydrofolate => dTMP + FMN + 5,6,7,8-Tetrahydrofolate  (cytosol)

43. UMP Kinase, EC 2.7.4.14, 2.7.4.22, 2.7.4.4
   ATP + UMP <=> ADP + UDP  (cytosol)
   Genes: 657321.5.peg.532

44. ITPcytidine 5-phosphotransferase
   Cytidine + ITP(3-) => CMP + H+ + IDP(3-)  (cytosol)
   Genes: 657321.5.peg.1218 or 657321.5.peg.341

45. Nucleoside-Diphosphate Kinase (ATP:IDP), EC 2.7.4.6
   ATP + IDP(3-) <=> ADP + ITP(3-)  (cytosol)

Genes: 657321.5.peg.1809, 657321.5.peg.1747, 657321.5.peg.1452, 657321.5.peg.585, 657321.5.peg.125, 657321.5.peg.1218, 657321.5.peg.341, 657321.5.peg.65, 657321.5.peg.348, 657321.5.peg.1847, 657321.5.peg.584, 657321.5.peg.1502, 657321.5.peg.1817, 657321.5.peg.728, 657321.5.peg.2092, 657321.5.peg.2093, 657321.5.peg.532

Subsystem: Nucleotide interconversion